IAI1 (PaulineGHG/aucomana): tRNA charging
Organism: an organism or community that the file does not name
21 reactions and 27 genes.

reaction | equation | compartment | EC | gene rule | PMID
ALANINE--TRNA-LIGASE-RXN: alanyl-tRNA synthetase | a tRNAAla + ATP + L-alanine → an L-alanyl-[tRNAAla] + diphosphate + AMP | cytosol | - | ECIAI1_2788 | -
ARGININE--TRNA-LIGASE-RXN: arginyl-tRNA synthetase | a tRNAArg + L-arginine + ATP → an L-arginyl-[tRNAArg] + diphosphate + AMP | cytosol | - | ECIAI1_1963 | -
ASPARAGINE--TRNA-LIGASE-RXN: asparaginyl tRNA synthetase | tRNAAsn + ATP + L-asparagine → an L-asparaginyl-[tRNAAsn] + diphosphate + AMP | cytosol | - | ECIAI1_0971 | -
ASPARTATE--TRNA-LIGASE-RXN: aspartyl-tRNA synthetase | ATP + tRNAasp + L-aspartate → an L-aspartyl-[tRNAasp] + diphosphate + AMP | cytosol | - | ECIAI1_1953 | -
CYSTEINE--TRNA-LIGASE-RXN: cysteinyl-tRNA synthetase | a tRNACys + ATP + L-cysteine → an L-cysteinyl-[tRNACys] + diphosphate + AMP | cytosol | - | ECIAI1_0528 | -
GLURS-RXN: glutamyl-tRNA synthetase | ATP + a tRNAglu + L-glutamate → an L-glutamyl-[tRNAGlu] + diphosphate + AMP | cytosol | - | (ECIAI1_0142) or (ECIAI1_2463) or (ECIAI1_0658) | -
GLUTAMINE--TRNA-LIGASE-RXN: glutamyl-tRNA synthetase | a tRNAGln + ATP + L-glutamine → an L-glutaminyl-[tRNAGln] + diphosphate + AMP | cytosol | - | ECIAI1_0658 | -
GLYCINE--TRNA-LIGASE-RXN: glycine tRNA synthetase | a tRNAGly + glycine + ATP → a glycyl-[tRNAGly] + diphosphate + AMP | cytosol | - | (ECIAI1_3723) or (ECIAI1_3724) | -
HISTIDINE--TRNA-LIGASE-RXN: histidyl tRNA synthetase | a tRNAHis + ATP + L-histidine → an L-histidyl-[tRNAHis] + diphosphate + AMP | cytosol | - | ECIAI1_2566 | -
ISOLEUCINE--TRNA-LIGASE-RXN: isoleucyl-tRNA synthetase | a tRNAIle + L-isoleucine + ATP → an L-isoleucyl-[tRNAIle] + diphosphate + AMP | cytosol | - | (ECIAI1_0188) or (ECIAI1_0027) | -
LEUCINE--TRNA-LIGASE-RXN: leucyl-tRNA synthetase | a tRNALeu + ATP + L-leucine → an L-leucyl-[tRNALeu] + diphosphate + AMP | cytosol | - | ECIAI1_0626 | -
LYSINE--TRNA-LIGASE-RXN: lysine tRNA synthetase, inducible | L-lysine + ATP + a tRNALys → an L-lysyl-[tRNALys] + diphosphate + AMP | cytosol | - | (ECIAI1_4392) or (ECIAI1_3009) or (ECIAI1_4362) | -
METHIONINE--TRNA-LIGASE-RXN: methionyl-tRNA synthetase | elongator tRNAMet + ATP + L-methionine → an L-methionyl-[elongator tRNAMet] + diphosphate + AMP | cytosol | - | (ECIAI1_3221) or (ECIAI1_2189) | -
PHENYLALANINE--TRNA-LIGASE-RXN: phenylalanine tRNA synthetase | ATP + a tRNAPhe + L-phenylalanine → an L-phenylalanyl-[tRNAPhe] + diphosphate + AMP | cytosol | - | (ECIAI1_1769) or (ECIAI1_1770) | -
PROLINE--TRNA-LIGASE-RXN: prolyl-tRNA synthetase | a tRNAPro + L-proline + ATP → an L-prolyl-[tRNAPro] + diphosphate + AMP | cytosol | - | ECIAI1_0196 | -
RXN-16165: methionyl-tRNA synthetase | initiator tRNAMet + L-methionine + ATP → an L-methionyl-[initiator tRNAMet] + diphosphate + AMP | cytosol | - | (ECIAI1_3221) or (ECIAI1_2189) | -
SERINE--TRNA-LIGASE-RXN: seryl-tRNA synthetase, also charges selenocysteinyl-tRNA with serine | a tRNAser + L-serine + ATP → an L-seryl-[tRNAser] + diphosphate + AMP | cytosol | - | ECIAI1_0933 | -
THREONINE--TRNA-LIGASE-RXN: threonyl-tRNA synthetase | a tRNAThr + L-threonine + ATP → an L-threonyl-[tRNAThr] + diphosphate + AMP | cytosol | - | ECIAI1_1775 | -
TRYPTOPHAN--TRNA-LIGASE-RXN: tryptophanyl-tRNA synthetase | a tRNATrp + ATP + L-tryptophan → AMP + diphosphate + an L-tryptophanyl-[tRNATrp] | cytosol | - | ECIAI1_3522 | -
TYROSINE--TRNA-LIGASE-RXN: tyrosyl-tRNA synthetase | L-tyrosine + ATP + a tRNATyr → an L-tyrosyl-[tRNATyr] + diphosphate + AMP | cytosol | - | (ECIAI1_3221) or (ECIAI1_1689) | -
VALINE--TRNA-LIGASE-RXN: valyl-tRNA synthetase | L-valine + ATP + a tRNAVal → an L-valyl-[tRNAVal] + diphosphate + AMP | cytosol | - | ECIAI1_4489 | -

Genes: ECIAI1_2788, ECIAI1_1963, ECIAI1_0971, ECIAI1_1953, ECIAI1_0528, ECIAI1_0142, ECIAI1_2463, ECIAI1_0658, ECIAI1_3723, ECIAI1_3724, ECIAI1_2566, ECIAI1_0188, ECIAI1_0027, ECIAI1_0626, ECIAI1_4392, ECIAI1_3009, ECIAI1_4362, ECIAI1_3221, ECIAI1_2189, ECIAI1_1769, ECIAI1_1770, ECIAI1_0196, ECIAI1_0933, ECIAI1_1775, ECIAI1_3522, ECIAI1_1689, ECIAI1_4489